AGORA2 Salmonella enterica subsp enterica serovar Montevideo str 413180: Drug metabolism
Organism: Salmonella enterica subsp enterica serovar Montevideo str 413180
181 reactions and 3 genes.

1. 1-hydroxy S-ibuprofen beta-glucuronidase (1HIBUP_S_GLCAASE)
   1-hydroxy S-ibuprofen-glucuronide + H2O -> 1-hydroxy S-ibuprofen + D-glucuronate + H+  (cytosol)
   Genes: 858315.3.2712_56.peg

2. 1-OH-midazolam-glucuronide beta-glucuronidase (1HMDGLUC_GLCAASE)
   1-OH-midazolam-glucuronide + H2O -> 1-OH-midazolam + D-glucuronate  (cytosol)
   Genes: 858315.3.2712_56.peg

3. 2-hydroxy-atorvastatin-acyl-glucuronide beta-glucuronidase (2HATVACIDGLUC_GLCAASE)
   2-hydroxy-atorvastatin-acyl-glucuronide + H2O -> 2-hydroxy-atorvastatin-acid / ortho-hydroxy-atorvastatin acid + D-glucuronate + H+  (cytosol)
   Genes: 858315.3.2712_56.peg

4. 2-hydroxy-atorvastatin-lactone-glucuronide beta-glucuronidase (2HATVLACGLUC_GLCAASE)
   2-hydroxy-atorvastatin-lactone-glucuronide + H2O -> 2-hydroxy-atorvastatin-lactone / ortho-hydroxy-atorvastatin lactone + D-glucuronate  (cytosol)
   Genes: 858315.3.2712_56.peg

5. 2-hydroxy-S-ibuprofen beta-glucuronidase (2HIBUP_S_GLCAASE)
   2-hydroxy S-ibuprofen-glucuronide + H2O -> 2-hydroxy-S-ibuprofen + D-glucuronate + H+  (cytosol)
   Genes: 858315.3.2712_56.peg

6. 2-Hydroxy Carbamazepine Glucuronide beta-glucuronidase (2OH_CBZ_GLC_GLCAASE)
   2-Hydroxy Carbamazepine Glucuronide + H2O -> 2-Hydroxycarbamazepine + D-glucuronate  (cytosol)
   Genes: 858315.3.2712_56.peg

7. 2-Hydroxymetronidazole Glucuronide beta-glucuronidase (2OH_MTZ_GLC_GLCAASE)
   2-Hydroxymetronidazole Glucuronide + H2O -> 2-Hydroxymetronidazole + D-glucuronate  (cytosol)
   Genes: 858315.3.2712_56.peg

8. 3-hydroxy S-ibuprofen beta-glucuronidase (3HIBUP_S_GLCAASE)
   3-hydroxy S-ibuprofen-glucuronide + H2O -> 3-hydroxy S-ibuprofen + D-glucuronate + H+  (cytosol)
   Genes: 858315.3.2712_56.peg

9. 3-Hydroxy Carbamazepine Glucuronide beta-glucuronidase (3OH_CBZ_GLC_GLCAASE)
   3-Hydroxy Carbamazepine Glucuronide + H2O -> 3-Hydroxycarbamazepine + D-glucuronate  (cytosol)
   Genes: 858315.3.2712_56.peg

10. 3-Hydroxydesloratadine Glucuronide beta-glucuronidase (3OH_DLOR_GLC_GLCAASE)
   3-Hydroxydesloratadine Glucuronide + H2O -> 3-Hydroxydesloratadine + D-glucuronate  (cytosol)
   Genes: 858315.3.2712_56.peg

11. 3-Hydroxy N-Desethylamiodarone Glucuronide (3-Hydroxy_MDEA_Glc) (M15) beta-glucuronidase (3OH_MDEA_GLC_GLCAASE)
   3-Hydroxy N-Desethylamiodarone Glucuronide (3-Hydroxy_MDEA_Glc) (M15) + H2O -> 3-Hydroxy N-Desethylamiodarone (3-Hydroxy_MDEA) (M8) + D-glucuronate  (cytosol)
   Genes: 858315.3.2712_56.peg

12. 3-Hydroxymorphinan O-Glucuronide beta-glucuronidase (3OH_MXN_GLC_GLCAASE)
   3-Hydroxymorphinan O-Glucuronide + H2O -> 3-Hydroxymorphinan + D-glucuronate  (cytosol)
   Genes: 858315.3.2712_56.peg

13. 4-Dehydroxytempol 1-O-Glucuronide beta-glucuronidase (4DH_TPNO_1GLC_GLCAASE)
   4-Dehydroxytempol 1-O-Glucuronide + H2O -> 4-Dehydroxytempol + D-glucuronate + H+  (cytosol)
   Genes: 858315.3.2712_56.peg

14. 4-OH-midazolam-glucuronide beta-glucuronidase (4HMDGLUC_GLCAASE)
   4-OH-midazolam-glucuronide + H2O -> 4-OH-midazolam + D-glucuronate  (cytosol)
   Genes: 858315.3.2712_56.peg

15. 4-Hydroxydiclofenac Glucuronide beta-glucuronidase (4OH_DCF_GLC_GLCAASE)
   4-Hydroxydiclofenac Glucuronide + H2O -> 4-Hydroxydiclofenac + D-glucuronate + H+  (cytosol)
   Genes: 858315.3.2712_56.peg

16. 4-Hydroxybenzyl Ketoprofen Glucuronide beta-glucuronidase (4OH_KP_GLC_GLCAASE)
   4-Hydroxybenzyl Ketoprofen Glucuronide + H2O -> 4-Hydroxybenzyl Ketoprofen + D-glucuronate + H+  (cytosol)
   Genes: 858315.3.2712_56.peg

17. 4-Hydroxy Levamisole Glucuronide beta-glucuronidase (4OH_LEVOLE_GLC_GLCAASE)
   4-Hydroxy Levamisole Glucuronide + H2O -> 4-Hydroxy Levamisole (M1) + D-glucuronate  (cytosol)
   Genes: 858315.3.2712_56.peg

18. 4-Hydroxymethamphetamine Glucuronide beta-glucuronidase (4OH_METH_GLC_GLCAASE)
   4-Hydroxymethamphetamine Glucuronide + H2O -> 4-Hydroxymethamphetamine + D-glucuronate + H+  (cytosol)
   Genes: 858315.3.2712_56.peg

19. 4-Hydroxypropranolol Glucuronide beta-glucuronidase (4OH_PROPL_GLC_GLCAASE)
   4-Hydroxypropranolol Glucuronide + H2O -> 4-Hydroxypropanolol + D-glucuronate  (cytosol)
   Genes: 858315.3.2712_56.peg

20. 4-Hydroxy Triazolam Glucuronide beta-glucuronidase (4OH_TRZ_GLC_GLCAASE)
   4-Hydroxy Triazolam Glucuronide + H2O -> 4-Hydroxytriazolam + D-glucuronate  (cytosol)
   Genes: 858315.3.2712_56.peg

21. 4-Hydroxyvoriconazole Glucuronide beta-glucuronidase (4OH_VCZ_GLC_GLCAASE)
   4-Hydroxyvoriconazole Glucuronide + H2O -> 4-Hydroxyvoriconazole + D-glucuronate + H+  (cytosol)
   Genes: 858315.3.2712_56.peg

22. Dihydrouracil Dehydrogenase (NADP) (5,6-dihydro-fluorouracil) (56DFURADH)
   5,6-Dihydro-5-fluorouracil + NADP+ <-> 5-Fluorouracil + H+ + NADPH  (cytosol)
   Genes: 858315.3.3034_36.peg

23. 5-hydroxy-fluvastatin-glucuronide beta-glucuronidase (5OHFVSGLU_GLCAASE)
   5-hydroxy-fluvastatin-glucuronide + H2O -> 5-hydroxy-fluvastatin + D-glucuronate  (cytosol)
   Genes: 858315.3.2712_56.peg

24. 5-Hydroxy-Sulfapyridine-O-Glucuronide beta-glucuronidase (5OH_SULFP_GLC_GLCAASE)
   5-Hydroxy-Sulfapyridine-O-Glucuronide + H2O -> 5-Hydroxy-Sulfapyridine + D-glucuronate + H+  (cytosol)
   Genes: 858315.3.2712_56.peg

25. 6-beta-OH-gliclazide-glucuronide beta-glucuronidase (6BHGLZGLC_GLCAASE)
   6-beta-OH-gliclazide-glucuronide + H2O -> 6-beta-OH-gliclazide + D-glucuronate  (cytosol)
   Genes: 858315.3.2712_56.peg

26. 6-hydroxy-fluvastatin-glucuronide beta-glucuronidase (6OHFVSGLU_GLCAASE)
   6-hydroxy-fluvastatin-glucuronide + H2O -> 6-hydroxy-fluvastatin + D-glucuronate  (cytosol)
   Genes: 858315.3.2712_56.peg

27. 7-beta-OH-gliclazide beta-glucuronidase (7BHGLZ_GLCAASE)
   7-beta-OH-gliclazide-glucuronide + H2O -> 7-beta-OH-gliclazide + D-glucuronate  (cytosol)
   Genes: 858315.3.2712_56.peg

28. 7-hydroxy-Efavirenz Glucuronide beta-glucuronidase (7OH_EFV_GLC_GLCAASE)
   7-hydroxy-Efavirenz Glucuronide + H2O -> 7-hydroxy-Efavirenz + D-glucuronate + H+  (cytosol)
   Genes: 858315.3.2712_56.peg

29. 8 14-Dihydroxyefavirenz Glucuronide beta-glucuronidase (814DIOH_EFV_GLC_GLCAASE)
   8,14-Dihydroxyefavirenz Glucuronide + H2O -> 8,14-Dihydroxyefavirenz + D-glucuronate + H+  (cytosol)
   Genes: 858315.3.2712_56.peg

30. 8-hydroxy-Efavirenz Glucuronide beta-glucuronidase (8OH_EFV_GLC_GLCAASE)
   8-hydroxy-Efavirenz Glucuronide + H2O -> 8-hydroxy-Efavirenz + D-glucuronate + H+  (cytosol)
   Genes: 858315.3.2712_56.peg

31. Acetaminophen glucuronide beta-glucuronidase (ACMPGLU_GLCAASE)
   Acetaminophen glucuronide + H2O -> acetaminophen/ paracetamol + D-glucuronate  (cytosol)
   Genes: 858315.3.2712_56.peg

32. Acetaminophen Glucuronide beta-glucuronidase (ACMP_GLC_GLCAASE)
   Acetaminophen Glucuronide + H2O -> acetaminophen/ paracetamol + D-glucuronate  (cytosol)
   Genes: 858315.3.2712_56.peg

33. Acetyl 4-Aminobenzoylglycine Glucuronide beta-glucuronidase (AC_AMN_B_GLY_GLC_GLCAASE)
   Acetyl 4-Aminobenzoylglycine Glucuronide + H2O -> Acetyl 4-Aminobenzoylglycine + D-glucuronate  (cytosol)
   Genes: 858315.3.2712_56.peg

34. 4-Hydroxyalprazolam Glucuronide beta-glucuronidase (ALPZ_4OH_GLC_GLCAASE)
   4-Hydroxyalprazolam Glucuronide + H2O -> 4-Hydroxyalprazolam + D-glucuronate  (cytosol)
   Genes: 858315.3.2712_56.peg

35. Alpha-Hydroxyalprazolam Glucuronide beta-glucuronidase (ALPZ_AOH_GLC_GLCAASE)
   Alpha-Hydroxyalprazolam Glucuronide + H2O -> Alpha-Hydroxyalprazolam + D-glucuronate  (cytosol)
   Genes: 858315.3.2712_56.peg

36. Desmethylalfentanil Glucuronide (AM14 Glucuronide) beta-glucuronidase (AM14_GLC_GLCAASE)
   Desmethylalfentanil Glucuronide (AM14 Glucuronide) + H2O -> Desmethylalfentanil (AM14) + D-glucuronate + H+  (cytosol)
   Genes: 858315.3.2712_56.peg

37. AM1c-glucuronide (cyclosporine) beta-glucuronidase (AM1CGLC_GLCAASE)
   AM1c-glucuronide (cyclosporine) + H2O -> AM1c (cyclosporine) + D-glucuronate  (cytosol)
   Genes: 858315.3.2712_56.peg

38. N-(4-Hydroxyphenyl)Propanamide Glucuronide (AM5 Glucuronide) beta-glucuronidase (AM5_GLC_GLCAASE)
   N-(4-Hydroxyphenyl)Propanamide Glucuronide (AM5 Glucuronide) + H2O -> N-(4-Hydroxyphenyl)Propanamide (AM5) + D-glucuronate + H+  (cytosol)
   Genes: 858315.3.2712_56.peg

39. Desmethylnoralfentanil Glucuronide (AM6 Glucuronide) beta-glucuronidase (AM6_GLC_GLCAASE)
   Desmethylnoralfentanil Glucuronide (AM6 Glucuronide) + H2O -> Desmethylnoralfentanil (AM6) + D-glucuronate + H+  (cytosol)
   Genes: 858315.3.2712_56.peg

40. Carboxylamiodarone Glucuronide (M19) beta-glucuronidase (AMIO_C_GLC_GLCAASE)
   Carboxylamiodarone Glucuronide (M19) + H2O -> Carboxylamiodarone (M12) + D-glucuronate + H+  (cytosol)
   Genes: 858315.3.2712_56.peg

41. Amiodarone Glucuronide (M16) beta-glucuronidase (AMIO_GLC_GLCAASE)
   Amiodarone Glucuronide (M16) + H2O -> Amiodarone + D-glucuronate + H+  (cytosol)
   Genes: 858315.3.2712_56.peg

42. Amantadine M6 Glucuronide beta-glucuronidase (AMNTD_M6_GLC_GLCAASE)
   Amantadine M6 Glucuronide + H2O -> Oxidation Product Of M3 M6 + D-glucuronate  (cytosol)
   Genes: 858315.3.2712_56.peg

43. 4-Aminobenzoylglycine Glucuronide beta-glucuronidase (AMN_B_GLY_GLC_GLCAASE)
   4-Aminobenzoylglycine Glucuronide + H2O -> 4-Aminobenzoylglycine + D-glucuronate  (cytosol)
   Genes: 858315.3.2712_56.peg

44. atorvastatin-acyl-glucuronide / G2 beta-glucuronidase (ATVACYLGLUC_GLCAASE)
   atorvastatin-acyl-glucuronide / G2 -> atorvastatin-lactone + D-glucuronate  (cytosol)
   Genes: 858315.3.2712_56.peg

45. atorvastatin-ether-glucuronide -G1 beta-glucuronidase (ATVETHGLUC_GLCAASE)
   atorvastatin-ether-glucuronide -G1 + 2 H2O -> atorvastatin-acid + 2 D-glucuronate  (cytosol)
   Genes: 858315.3.2712_56.peg

46. atorvastatin-lactone-ether-glucuronide / G3 beta-glucuronidase (ATVLACGLUC_GLCAASE)
   atorvastatin-lactone-ether-glucuronide / G3 + H2O -> atorvastatin-lactone + D-glucuronate  (cytosol)
   Genes: 858315.3.2712_56.peg

47. Bis-(P-Hydroxy-Phenyl)-Pyridyl-2-Methane Glucuronide beta-glucuronidase (BHPM_GLC_GLCAASE)
   Bis-(P-Hydroxy-Phenyl)-Pyridyl-2-Methane Glucuronide + H2O -> (Bis-(P-Hydroxyphenyl)-Pyridyl-2-Methane + D-glucuronate + H+  (cytosol)
   Genes: 858315.3.2712_56.peg

48. BILR M10 beta-glucuronidase (BILR_M10_GLCAASE)
   BILR M10 + H2O -> BILR 355 + D-glucuronate + H+  (cytosol)
   Genes: 858315.3.2712_56.peg

49. BILR M12 beta-glucuronidase (BILR_M12_GLCAASE)
   BILR M12 + H2O -> BILR M7 + D-glucuronate + H+  (cytosol)
   Genes: 858315.3.2712_56.peg

50. BILR M15 beta-glucuronidase (BILR_M15_GLCAASE)
   BILR M15 + H2O -> BILR M14 + D-glucuronate + H+  (cytosol)
   Genes: 858315.3.2712_56.peg

51. BILR M16 beta-glucuronidase (BILR_M16_GLCAASE)
   BILR M16 + H2O -> BILR 355 + D-glucuronate + H+  (cytosol)
   Genes: 858315.3.2712_56.peg

52. Bosentan Glucuronide beta-glucuronidase (BSN_GLC_GLCAASE)
   Bosentan Glucuronide + H2O -> Bosentan + D-glucuronate + H+  (cytosol)
   Genes: 858315.3.2712_56.peg

53. Benzoic Acid Glucuronide beta-glucuronidase (BZ_GLC_GLCAASE)
   Benzoic Acid Glucuronide + H2O -> benzoate + D-glucuronate + H+  (cytosol)
   Genes: 858315.3.2712_56.peg

54. Chloramphenicol Microbiota nitroreduction, periplasmatic (CAP_NRepp)
   Chloramphenicol [periplasm] + H+ [cytosol] + NADPH [cytosol] <-> H2O [cytosol] + NADP+ [cytosol] + Nitrosochloramphenicol [periplasm]

55. S-carboxy ibuprofen beta-glucuronidase (CARIBUP_S_GLCAASE)
   S-carboxy ibuprofen glucuronide + H2O -> S-carboxy ibuprofen + D-glucuronate + H+  (cytosol)
   Genes: 858315.3.2712_56.peg

56. Carbamazepine Glucuronide beta-glucuronidase (CBZ_GLC_GLCAASE)
   Carbamazepine Glucuronide + H2O -> Carbamazepine + D-glucuronate  (cytosol)
   Genes: 858315.3.2712_56.peg

57. Cytochrome Cbb3 oxidase (Ubiquinol), periplasmatic (CCOuqpp)
   4 H+ [cytosol] + 0.5 O2 [cytosol] + Ubiquinol-8 [cytosol] -> H2O [cytosol] + 4 H+ [periplasm] + Ubiquinone-8 [cytosol]

58. CD6168 Glucuronide beta-glucuronidase (CD6168_GLC_GLCAASE)
   CD6168 Glucuronide + H2O -> CD6168 + D-glucuronate + 2 H+  (cytosol)
   Genes: 858315.3.2712_56.peg

59. Chloramphenicol 3-Glucuronide beta-glucuronidase (CHLPHNCL_GLC_GLCAASE)
   Chloramphenicol 3-Glucuronide + H2O -> Chloramphenicol + D-glucuronate  (cytosol)
   Genes: 858315.3.2712_56.peg

60. Carboxycelecoxib Glucuronide beta-glucuronidase (CLCXB_C_GLC_GLCAASE)
   Carboxycelecoxib Glucuronide + H2O -> Carboxycelecoxib + D-glucuronate + H+  (cytosol)
   Genes: 858315.3.2712_56.peg

61. Celecoxib Glucuronide beta-glucuronidase (CLCXB_GLC_GLCAASE)
   Celecoxib Glucuronide + H2O -> Celecoxib + D-glucuronate  (cytosol)
   Genes: 858315.3.2712_56.peg

62. Clopidogrel Acyl-Beta-D-Glucuronide beta-glucuronidase (CLOBI_GLC_GLCAASE)
   Clopidogrel Acyl-Beta-D-Glucuronide + H2O -> Clopidogrel Carboxylic Acid + D-glucuronate  (cytosol)
   Genes: 858315.3.2712_56.peg

63. cerivastatin-M1-glucuronide beta-glucuronidase (CVM1GLUC_GLCAASE)
   cerivastatin-M1-glucuronide + H2O -> cerivastatin-M1 + D-glucuronate  (cytosol)
   Genes: 858315.3.2712_56.peg

64. cerivastatin-M23-glucuronide beta-glucuronidase (CVM23GLUC_GLCAASE)
   cerivastatin-M23-glucuronide + H2O -> cerivastatin-M23 + D-glucuronate  (cytosol)
   Genes: 858315.3.2712_56.peg

65. Clonazepam Microbiota nitroreduction, periplasmatic (CZP_NRepp)
   Clonazepam [periplasm] + 3 H+ [cytosol] + 3 NADPH [cytosol] <-> 7-Aminoclonazepam [periplasm] + 2 H2O [cytosol] + 3 NADP+ [cytosol]

66. Deaminated Amiodarone Glucuronide (M14) beta-glucuronidase (DAA_GLC_GLCAASE)
   Deaminated Amiodarone Glucuronide (M14) + H2O -> Deaminated Amiodarone (M5) + D-glucuronate  (cytosol)
   Genes: 858315.3.2712_56.peg

67. Diclofenac Acyl Glucuronide beta-glucuronidase (DCF_GLC_GLCAASE)
   Diclofenac Acyl Glucuronide + H2O -> Diclofenac + D-glucuronate + H+  (cytosol)
   Genes: 858315.3.2712_56.peg

68. Di-N-Desethylamiodarone Glucuronide Conjugate (DDEA_Glc) beta-glucuronidase (DDEA_GLC_GLCAASE)
   Di-N-Desethylamiodarone Glucuronide Conjugate (DDEA_Glc) + H2O -> Di-N-Desethylamiodarone (DDEA) + D-glucuronate  (cytosol)
   Genes: 858315.3.2712_56.peg

69. Desmethylastemozole Glucuronide beta-glucuronidase (DES_ASTZL_GLC_GLCAASE)
   Desmethylastemozole Glucuronide + H2O -> Desmethylastemizole + D-glucuronate  (cytosol)
   Genes: 858315.3.2712_56.peg

70. Digoxin 16-Glucuronide beta-glucuronidase (DIGOXIN_GLC_GLCAASE)
   Digoxin 16-Glucuronide + H2O -> Digoxin + D-glucuronate + H+  (cytosol)
   Genes: 858315.3.2712_56.peg

71. Deleobuvir Glucuronide beta-glucuronidase (DLB_GLC_GLCAASE)
   Deleobuvir Glucuronide + H2O -> Deleobuvir + D-glucuronate + 2 H+  (cytosol)
   Genes: 858315.3.2712_56.peg

72. Donepezil Metabolite M11 beta-glucuronidase (DNPZ_M11_GLCAASE)
   Donepezil Metabolite M11 + H2O -> 6-O-Desmethyldonepezil + D-glucuronate  (cytosol)
   Genes: 858315.3.2712_56.peg

73. Donepezil Metabolite M12 beta-glucuronidase (DNPZ_M12_GLCAASE)
   Donepezil Metabolite M12 + H2O -> 5-O-Desmethyl Donepezil + D-glucuronate  (cytosol)
   Genes: 858315.3.2712_56.peg

74. Donepezil Metabolite M13 beta-glucuronidase (DNPZ_M13_GLCAASE)
   Donepezil Metabolite M13 + H2O -> Donepezil Metabolite M9 + D-glucuronate  (cytosol)
   Genes: 858315.3.2712_56.peg

75. Donepezil Metabolite M14 beta-glucuronidase (DNPZ_M14_GLCAASE)
   Donepezil Metabolite M14 + H2O -> Donepezil Metabolite M9 + D-glucuronate  (cytosol)
   Genes: 858315.3.2712_56.peg

76. Etravarine Dihydroxylated Glucuronide beta-glucuronidase (DOH_ETR_GLC_GLCAASE)
   Etravarine Dihydroxylated Glucuronide + H2O -> Etravarine Dihydroxylated (M4, M5, M6) + D-glucuronate + H+  (cytosol)
   Genes: 858315.3.2712_56.peg

77. Dihydroxyvoriconazole Glucuronide beta-glucuronidase (DOH_VCZ_GLC_GLCAASE)
   Dihydroxyvoriconazole Glucuronide + H2O -> Dihydroxyvoriconazole + D-glucuronate + H+  (cytosol)
   Genes: 858315.3.2712_56.peg

78. Dextrorphan O-Glucuronide beta-glucuronidase (DXO_GLC_GLCAASE)
   Dextrorphan O-Glucuronide + H2O -> Dextrorphan + D-glucuronate + H+  (cytosol)
   Genes: 858315.3.2712_56.peg

79. Efavirenz Glucuronide beta-glucuronidase (EFV_GLC_GLCAASE)
   Efavirenz Glucuronide + H2O -> Efavirenz + D-glucuronate + H+  (cytosol)
   Genes: 858315.3.2712_56.peg

80. Eltrombopag Glucuronide (M2) beta-glucuronidase (ELTR_GLC_GLCAASE)
   Eltrombopag Glucuronide (M2) + H2O -> Eltrombopag + D-glucuronate + H+  (cytosol)
   Genes: 858315.3.2712_56.peg

81. Eltrombopag M4 (Glucuronide Conjugate) beta-glucuronidase (ELTR_M4_GLCAASE)
   Eltrombopag M4 (Glucuronide Conjugate) + H2O -> D-glucuronate + H+ + Sb_Y (Intermediate Of M4)  (cytosol)
   Genes: 858315.3.2712_56.peg

82. Estradiol-17-glucuronide beta-glucuronidase (ESTRADIOLGLC_GLCAASE)
   17beta-estradiol 3-glucosiduronic acid + H2O -> Estradiol c + D-glucuronate + H+  (cytosol)
   Genes: 858315.3.2712_56.peg

83. Estriol-16-glucuronide beta-glucuronidase (ESTRIOLGLC_GLCAASE)
   16-Glucuronide-estriol + H2O -> Estriol c + D-glucuronate + H+  (cytosol)
   Genes: 858315.3.2712_56.peg

84. Estrone-3-glucuronide beta-glucuronidase (ESTRONEGLC_GLCAASE)
   estrone 3-glucosiduronic acid + H2O -> Estrone cytosol + D-glucuronate + H+  (cytosol)
   Genes: 858315.3.2712_56.peg

85. Ezetimibe Glucuronide beta-glucuronidase (EZTMB_GLC_GLCAASE)
   Ezetimibe Glucuronide + H2O -> Ezetimibe + D-glucuronate  (cytosol)
   Genes: 858315.3.2712_56.peg

86. Cytosine Deaminase (5-Fluorocytosine) (FCSND)
   5-Fluorocytosine + H2O + H+ -> 5-Fluorouracil + Ammonium  (cytosol)
   Genes: 858315.3.1482.peg

87. fluvstatin-glucuronide beta-glucuronidase (FVSGLUC_GLCAASE)
   fluvstatin-glucuronide + H2O -> fluvastatin + D-glucuronate  (cytosol)
   Genes: 858315.3.2712_56.peg

88. des-isopropyl-dihydro-fluvastatin-tetranor-glucuronide beta-glucuronidase (FVSTETGLU_GLCAASE)
   des-isopropyl-dihydro-fluvastatin-tetranor-glucuronide + H2O -> des-isopropyl-dihydro-fluvastatin-tetranor + D-glucuronate  (cytosol)
   Genes: 858315.3.2712_56.peg

89. Galantamine Glucuronide beta-glucuronidase (GLTMN_GLC_GLCAASE)
   Galantamine Glucuronide + H2O -> D-glucuronate + Galantamine  (cytosol)
   Genes: 858315.3.2712_56.peg

90. Gemfibrozil 1-O-Beta-Glucuronide beta-glucuronidase (GMFL_GLC_GLCAASE)
   Gemfibrozil 1-O-Beta-Glucuronide + H2O -> D-glucuronate + Gemfibrozil + H+  (cytosol)
   Genes: 858315.3.2712_56.peg

91. M3 Glucuronide beta-glucuronidase (GMFL_MIII_GLC_GLCAASE)
   M3 Glucuronide + H2O -> D-glucuronate + Gemfibrozil M3 (Benzoic Acid Metabolite) + H+  (cytosol)
   Genes: 858315.3.2712_56.peg

92. M2 Glucuronide beta-glucuronidase (GMFL_MII_GLC_GLCAASE)
   M2 Glucuronide + H2O -> D-glucuronate + Gemfibrozil M2 (Benzyl Alcohol Metabolite) + H+  (cytosol)
   Genes: 858315.3.2712_56.peg

93. M1 Glucuronide beta-glucuronidase (GMFL_MI_GLC_GLCAASE)
   M1 Glucuronide + H2O -> D-glucuronate + Gemfibrozil M1 (4-Ring Hydroxylated Metabolite) + H+  (cytosol)
   Genes: 858315.3.2712_56.peg

94. glucuronide-thiomethyl-acetaminophen conjugate beta-glucuronidase (GTACMP_GLCAASE)
   glucuronide-thiomethyl-acetaminophen conjugate + H2O -> D-glucuronate + thiomethyl-conjugate-acetaminophen  (cytosol)
   Genes: 858315.3.2712_56.peg

95. H+/K+ Gastric/Non-Gastric P-ATPase And ABC ATPase, periplasmatic (HKtpp), EC 3.6.3.10, 3.6.3.12
   ATP [cytosol] + H2O [cytosol] + potassium [periplasm] -> ADP [cytosol] + H+ [periplasm] + potassium [cytosol] + phosphate [cytosol]

96. Hesperetin 3 7-Diglucuronide beta-glucuronidase (HST_37_DIGLC_GLCAASE)
   H2O + Hesperetin 3,7-Diglucuronide -> D-glucuronate + Hesperetin 7-O-Glucuronide (Aglycone Of Hesperidin)  (cytosol)
   Genes: 858315.3.2712_56.peg

97. Hesperetin 7-O-Glucuronide (Aglycone Of Hesperidin) beta-glucuronidase (HST_7_GLC_GLCAASE)
   H2O + Hesperetin 7-O-Glucuronide (Aglycone Of Hesperidin) -> D-glucuronate + Hesperetin  (cytosol)
   Genes: 858315.3.2712_56.peg

98. Hesperetin 3 7-Diglucuronide beta-glucuronidase (HST_37_DIGLC_GLCAASE2)
   H2O + Hesperetin 3,7-Diglucuronide -> D-glucuronate + Hesperetin 3-O-Glucuronide (Aglycone Of Hesperidin)  (cytosol)
   Genes: 858315.3.2712_56.peg

99. Hesperetin 3-O-Glucuronide (Aglycone Of Hesperidin) beta-glucuronidase (HST_3_GLC_GLCAASE)
   H2O + Hesperetin 3-O-Glucuronide (Aglycone Of Hesperidin) -> D-glucuronate + Hesperetin  (cytosol)
   Genes: 858315.3.2712_56.peg

100. Hesperetin 3-O-Glucuronide 7-Sulfate beta-glucuronidase (HST_3GLC_7S_GLCAASE)
   H2O + Hesperetin 3-O-Glucuronide 7-Sulfate -> D-glucuronate + H+ + Hesperetin 7-O-Sulfate  (cytosol)
   Genes: 858315.3.2712_56.peg

101. Hesperetin 7-O-Glucuronide 3-Sulfate beta-glucuronidase (HST_7GLC_3S_GLCAASE)
   H2O + Hesperetin 7-O-Glucuronide 3-Sulfate -> D-glucuronate + H+ + Hesperetin 3-O-Sulfate  (cytosol)
   Genes: 858315.3.2712_56.peg

102. ibuprofen acyl glucuronide beta-glucuronidase (IBUPGLUC_GLCAASE)
   H2O + ibuprofen acyl glucuronide -> D-glucuronate + H+ + ibuprofen-S  (cytosol)
   Genes: 858315.3.2712_56.peg

103. Indomethacin Glucuronide beta-glucuronidase (IMN_GLC_GLCAASE)
   H2O + Indomethacin Glucuronide -> D-glucuronate + H+ + Indomethacin  (cytosol)
   Genes: 858315.3.2712_56.peg

104. Indanyl Glucuronide M1 beta-glucuronidase (INV_M1_GLCAASE)
   H2O + Indanyl Glucuronide M1 -> D-glucuronate + H+ + Indinavir  (cytosol)
   Genes: 858315.3.2712_56.peg

105. Isosorbide 5-Mononitrate 2-Beta-D-Glucuronide beta-glucuronidase (ISOSORBIDE_5MN_GLC_GLCAASE)
   H2O + Isosorbide 5-Mononitrate 2-Beta-D-Glucuronide -> D-glucuronate + Isosorbide 5-Mononitrate  (cytosol)
   Genes: 858315.3.2712_56.peg

106. Ketoprofen Glucuronide beta-glucuronidase (KPROFEN_GLC_GLCAASE)
   H2O + Ketoprofen Glucuronide -> D-glucuronate + H+ + Ketoprofen (2-(3-Benzoylphenyl)Propionic Acid)  (cytosol)
   Genes: 858315.3.2712_56.peg

107. Losartan-N1-glucuronide beta-glucuronidase (LSTN1GLUC_GLCAASE)
   H2O + Losartan-N1-glucuronide -> D-glucuronate + H+ + Losartan  (cytosol)
   Genes: 858315.3.2712_56.peg

108. Losartan-M4 (glucuronide derivative) beta-glucuronidase (LSTNM4_GLCAASE)
   H2O + Losartan-M4 (glucuronide derivative) -> D-glucuronate + H+ + Losartan-E3174/ losartan-M6  (cytosol)
   Genes: 858315.3.2712_56.peg

109. Losartan-N2-glucuronide / Losartan-M7 beta-glucuronidase (LSTNM7_GLCAASE)
   H2O + Losartan-N2-glucuronide / Losartan-M7 -> D-glucuronate + H+ + Losartan  (cytosol)
   Genes: 858315.3.2712_56.peg

110. Midazolam-glucuronide beta-glucuronidase (MDZGLC_GLCAASE)
   H2O + Midazolam-Glucuronide -> D-glucuronate + H+ + Midazolam  (cytosol)
   Genes: 858315.3.2712_56.peg

111. Midazolam Glucuronide beta-glucuronidase (MDZ_GLC_GLCAASE)
   H2O + Midazolam Glucuronide -> D-glucuronate + Midazolam  (cytosol)
   Genes: 858315.3.2712_56.peg

112. Misonidazole Glucuronide beta-glucuronidase (MISO_GLC_GLCAASE)
   H2O + Misonidazole Glucuronide -> D-glucuronate + Misonidazole  (cytosol)
   Genes: 858315.3.2712_56.peg

113. Morphine 3-Glucuronide beta-glucuronidase (MRPHN_3GLC_GLCAASE)
   H2O + Morphine 3-Glucuronide -> D-glucuronate + H+ + Morphine  (cytosol)
   Genes: 858315.3.2712_56.peg

114. Morphine 6-Glucuronide beta-glucuronidase (MRPHN_6GLC_GLCAASE)
   H2O + Morphine 6-Glucuronide -> D-glucuronate + H+ + Morphine  (cytosol)
   Genes: 858315.3.2712_56.peg

115. Metronidazole Beta-D-Glucuronide beta-glucuronidase (MTZ_GLC_GLCAASE)
   H2O + Metronidazole Beta-D-Glucuronide -> D-glucuronate + Metronidazole  (cytosol)
   Genes: 858315.3.2712_56.peg

116. Nisoldipine (M5) Glucuronide beta-glucuronidase (NSLDP_M5_GLC_GLCAASE)
   H2O + Nisoldipine (M5) Glucuronide -> D-glucuronate + H+ + Nisoldipine (M5)  (cytosol)
   Genes: 858315.3.2712_56.peg

117. Norverapamil Glucuronide beta-glucuronidase (NVERP_GLC_GLCAASE)
   H2O + H+ + Norverapamil Glucuronide -> D-glucuronate + Norverapamil  (cytosol)
   Genes: 858315.3.2712_56.peg

118. beta-glucuronidase reaction product export Norverapamil, periplasmatic (NVERPtepp)
   Norverapamil [cytosol] -> Norverapamil [periplasm]

119. Nitrazepam Microbiota nitroreduction, periplasmatic (NZP_NRepp)
   3 H+ [periplasm] + 3 NADPH [cytosol] + Nitrazepam, Benzalin, Neozepam [periplasm] <-> 7-Amino Nitrozepam [periplasm] + 2 H2O [periplasm] + 3 NADP+ [cytosol]

120. N-Hydroxylated Phenacetin Glucuronide beta-glucuronidase (N_OH_PHTN_GLC_GLCAASE)
   N-Hydroxylated Phenacetin Glucuronide + H2O -> N-Hydroxylated Phenacetin + D-glucuronate  (cytosol)
   Genes: 858315.3.2712_56.peg

121. O-Desmethylepigalantamine Glucuronide beta-glucuronidase (ODSM_EGLTMN_GLC_GLCAASE)
   H2O + O-Desmethylepigalantamine Glucuronide -> D-glucuronate + O-Desmethylepigalantamine  (cytosol)
   Genes: 858315.3.2712_56.peg

122. O-Desmethylgalantamine Glucuronide beta-glucuronidase (ODSM_GLTMN_GLC_GLCAASE)
   H2O + O-Desmethylgalantamine Glucuronide -> D-glucuronate + O-Desmethylgalantamine  (cytosol)
   Genes: 858315.3.2712_56.peg

123. Etravarine Monohydroxylated Glucuronide (M7) beta-glucuronidase (OH_ETR_GLC_GLCAASE)
   H2O + Etravarine Monohydroxylated Glucuronide (M7) -> D-glucuronate + H+ + Etravarine Monohydroxylated (M1, M2, M3)  (cytosol)
   Genes: 858315.3.2712_56.peg

124. Phenobarbital O-Glucuronide beta-glucuronidase (OH_PBL_GLC_GLCAASE)
   H2O + Phenobarbital O-Glucuronide -> D-glucuronate + P-Hydroxyphenobarbital  (cytosol)
   Genes: 858315.3.2712_56.peg

125. 3-(3-Hydroxyphenyl)Propionate Glucuronide beta-glucuronidase (PHPPA_GLC_GLCAASE)
   H2O + 3-(3-Hydroxyphenyl)Propionate Glucuronide -> D-glucuronate + p-hydroxyphenylpropionic acid  (cytosol)
   Genes: 858315.3.2712_56.peg

126. Phenacetin Glucuronide beta-glucuronidase (PHTN_GLC_GLCAASE)
   H2O + Phenacetin Glucuronide -> N-Hydroxylated Phenacetin + D-glucuronate  (cytosol)
   Genes: 858315.3.2712_56.peg

127. Probenecid Acyl Beta-D-Glucuronide beta-glucuronidase (PROB_GLC_GLCAASE)
   H2O + Probenecid Acyl Beta-D-Glucuronide -> D-glucuronate + H+ + Probenecid  (cytosol)
   Genes: 858315.3.2712_56.peg

128. Prontosil Glucuronide beta-glucuronidase (PRONT_GLC_GLCAASE)
   H2O + Prontosil Glucuronide -> D-glucuronate + Prontosil  (cytosol)
   Genes: 858315.3.2712_56.peg

129. Propranolol Glucuronide beta-glucuronidase (PROPL_GLC_GLCAASE)
   H2O + Propranolol Glucuronide -> D-glucuronate + Propranolol  (cytosol)
   Genes: 858315.3.2712_56.peg

130. Paroxetine Mii Glucuronide beta-glucuronidase (PRX_MII_GLC_GLCAASE)
   H2O + Paroxetine Mii Glucuronide -> D-glucuronate + H+ + Paroxetine Mii  (cytosol)
   Genes: 858315.3.2712_56.peg

131. Paroxetine Mi Glucuronide beta-glucuronidase (PRX_MI_GLC_GLCAASE)
   H2O + Paroxetine Mi Glucuronide -> D-glucuronate + H+ + Paroxetine Mi  (cytosol)
   Genes: 858315.3.2712_56.peg

132. pitavastatin-glucuronide beta-glucuronidase (PTVSTGLUC_GLCAASE)
   2 H2O + pitavastatin-glucuronide -> 2 D-glucuronate + 2 H+ + pitavastatin  (cytosol)
   Genes: 858315.3.2712_56.peg

133. pravastatin glucuronide beta-glucuronidase (PVSGLUC_GLCAASE)
   H2O + pravastatin glucuronide -> D-glucuronate + pravastatin  (cytosol)
   Genes: 858315.3.2712_56.peg

134. Lactam N-Glucuronide Of R406 beta-glucuronidase (R406_GLC_GLCAASE)
   H2O + Lactam N-Glucuronide Of R406 -> D-glucuronate + H+ + R406  (cytosol)
   Genes: 858315.3.2712_56.peg

135. Glucuronide R529 beta-glucuronidase (R529_GLC_GLCAASE)
   H2O + Glucuronide R529 -> D-glucuronate + H+ + R529  (cytosol)
   Genes: 858315.3.2712_56.peg

136. Regorafenib-glucuronide beta-glucuronidase (REGFNB_GLC_GLCAASE)
   H2O + regorafenib-N-ß-glucuronide -> D-glucuronate + H+ + Regorafenib  (cytosol)
   Genes: 858315.3.2712_56.peg

137. Repaglinide Acyl-Beta-D-Glucuronide beta-glucuronidase (REP_GLC_GLCAASE)
   H2O + Repaglinide Acyl-Beta-D-Glucuronide -> D-glucuronate + H+ + Repaglinide  (cytosol)
   Genes: 858315.3.2712_56.peg

138. SKF 104557 Carbamyl Glucuronide beta-glucuronidase (RPN_104557_CB_GLC_GLCAASE)
   H2O + SKF 104557 Carbamyl Glucuronide -> CO2 + D-glucuronate + H+ + SKF 104557 (N-Despropyl Ropinirole)  (cytosol)
   Genes: 858315.3.2712_56.peg

139. SKF 96990 Glucuronide beta-glucuronidase (RPN_96990_GLC_GLCAASE)
   H2O + SKF 96990 Glucuronide -> D-glucuronate + SKF 96990  (cytosol)
   Genes: 858315.3.2712_56.peg

140. SKF 89124 Glucuronide beta-glucuronidase (RPN_OH_GLC_GLCAASE)
   H2O + SKF 89124 Glucuronide -> D-glucuronate + Hydroxy Ropinirole  (cytosol)
   Genes: 858315.3.2712_56.peg

141. rosuvastatin-glucuronide beta-glucuronidase (RSVGLUC_GLCAASE)
   2 H2O + rosuvastatin-glucuronide -> 2 D-glucuronate + 2 H+ + rosuvastatin  (cytosol)
   Genes: 858315.3.2712_56.peg

142. R-6-Hydroxywarfarin Glucuronate beta-glucuronidase (R_6OH_WARF_GLC_GLCAASE)
   R-6-Hydroxywarfarin Glucuronate + H2O -> R-6-Hydroxywarfarin + D-glucuronate + 2 H+  (cytosol)
   Genes: 858315.3.2712_56.peg

143. R-7-Hydroxy Warfarin Glucuronate beta-glucuronidase (R_7OH_WARF_GLC_GLCAASE)
   R-7-Hydroxy Warfarin Glucuronate + H2O -> R-7-Hydroxywarfarin + D-glucuronate + 2 H+  (cytosol)
   Genes: 858315.3.2712_56.peg

144. R-8-Hydroxywarfarin Glucuronate beta-glucuronidase (R_8OH_WARF_GLC_GLCAASE)
   R-8-Hydroxywarfarin Glucuronate + H2O -> R-8-Hydroxywarfarin + D-glucuronate + 2 H+  (cytosol)
   Genes: 858315.3.2712_56.peg

145. SCH 488128 beta-glucuronidase (SCH_488128_GLCAASE)
   H2O + SCH 488128 -> Ezetimibe + D-glucuronate  (cytosol)
   Genes: 858315.3.2712_56.peg

146. SCH 57871 Glucuronide beta-glucuronidase (SCH_57871_GLC_GLCAASE)
   H2O + SCH 57871 Glucuronide -> D-glucuronate + SCH 57871  (cytosol)
   Genes: 858315.3.2712_56.peg

147. Selenate reductase (2-demethylmenaquinone), periplasmatic (SELRdmqpp)
   2-Demethylmenaquinol 8 [cytosol] + selenate [periplasm] -> 2-Demethylmenaquinone 8 [cytosol] + H2O [periplasm] + selenite [periplasm]

148. Selenate reductase (Menaquinol), periplasmatic (SELRmqpp)
   Menaquinol 8 [cytosol] + selenate [periplasm] -> H2O [periplasm] + Menaquinone 8 [cytosol] + selenite [periplasm]

149. Nw 1689 Acyl Glucuronide beta-glucuronidase (SFND_1689_GLC_GLCAASE)
   H2O + Nw 1689 Acyl Glucuronide -> D-glucuronate + H+ + Nw 1689 (N-Dealkylated Safinamide)  (cytosol)
   Genes: 858315.3.2712_56.peg

150. Sulfathiazole Glucuronide beta-glucuronidase (SFTZ_GLC_GLCAASE)
   H2O + Sulfathiazole Glucuronide -> D-glucuronate + Sulfathiazole  (cytosol)
   Genes: 858315.3.2712_56.peg

151. simvastatin-acyl-glucuronide beta-glucuronidase (SIMVGLUC_GLCAASE)
   H2O + simvastatin-acyl-glucuronide -> D-glucuronate + H+ + simvastatin dihydroxy acid form  (cytosol)
   Genes: 858315.3.2712_56.peg

152. 2-Sulfamoylacetylphenol Glucuronide beta-glucuronidase (SMAP_GLC_GLCAASE)
   H2O + 2-Sulfamoylacetylphenol Glucuronide -> D-glucuronate + H+ + 2-Sulfamoylacetylphenol  (cytosol)
   Genes: 858315.3.2712_56.peg

153. SN38 glucuronide beta-glucuronidase (SN38G_GLCAASE)
   H2O + SN38 glucuronide -> D-glucuronate + H+ + SN-38  (cytosol)
   Genes: 858315.3.2712_56.peg

154. Sulfinpyrazone Glucuronide beta-glucuronidase (SPZ_GLC_GLCAASE)
   H2O + Sulfinpyrazone Glucuronide -> D-glucuronate + Sulfinpyrazone  (cytosol)
   Genes: 858315.3.2712_56.peg

155. Sulfinpyrazone Sulfone Glucuronide beta-glucuronidase (SPZ_SFN_GLC_GLCAASE)
   H2O + Sulfinpyrazone Sulfone Glucuronide -> D-glucuronate + Sulfinpyrazone Sulfone  (cytosol)
   Genes: 858315.3.2712_56.peg

156. Sitagliptin M3 (Ether Glucuronide Conjugate Of A Hydroxylated Derivative) beta-glucuronidase (STG_M3_GLCAASE)
   H2O + Sitagliptin M3 (Ether Glucuronide Conjugate Of A Hydroxylated Derivative) -> D-glucuronate + Sitagliptin  (cytosol)
   Genes: 858315.3.2712_56.peg

157. Sitagliptin M4 (N-Carbomyl Glucuronide Conjugate) beta-glucuronidase (STG_M4_GLCAASE)
   H2O + H+ + Sitagliptin M4 (N-Carbomyl Glucuronide Conjugate) -> CO2 + D-glucuronate + Sitagliptin  (cytosol)
   Genes: 858315.3.2712_56.peg

158. S-4-Hydroxywarfarin Glucuronate beta-glucuronidase (S_4OH_WARF_GLC_GLCAASE)
   S-4-Hydroxywarfarin Glucuronate + H2O -> S-4-Hydroxywarfarin + D-glucuronate + 2 H+  (cytosol)
   Genes: 858315.3.2712_56.peg

159. S-6-Hydroxywarfarin Glucuronate beta-glucuronidase (S_6OH_WARF_GLC_GLCAASE)
   S-6-Hydroxywarfarin Glucuronate + H2O -> S-6-Hydroxywarfarin + D-glucuronate + 2 H+  (cytosol)
   Genes: 858315.3.2712_56.peg

160. N-(2-Methyl-3-Chlorophenyl)-Anthranilic Acid beta-glucuronidase (TAT_GLCAASE)
   H2O + N-(2-Methyl-3-Chlorophenyl)-Anthranilic Acid -> D-glucuronate + H+ + Tolfenamic Acid  (cytosol)
   Genes: 858315.3.2712_56.peg

161. Troglitazone Glucuronide beta-glucuronidase (TGZ_GLC_GLCAASE)
   H2O + Troglitazone Glucuronide -> D-glucuronate + Troglitazone  (cytosol)
   Genes: 858315.3.2712_56.peg

162. NAD(P) transhydrogenase, periplasmatic (THD2pp), EC 1.6.1.1
   2 H+ [periplasm] + NADH [cytosol] + NADP+ [cytosol] -> 2 H+ [cytosol] + NAD+ [cytosol] + NADPH [cytosol]

163. N-(2-Hydroxymethyl-3-Chlorophenyl)-Anthranilic Acid beta-glucuronidase (TLF_A_M1_GLCAASE)
   H2O + N-(2-Hydroxymethyl-3-Chlorophenyl)-Anthranilic Acid -> D-glucuronate + H+ + Tolfenamic Acid 2  (cytosol)
   Genes: 858315.3.2712_56.peg

164. N-(2-Hydroxymethyl-3-Chloro-4-Hydroxyphenyl)-Anthranilic Acid beta-glucuronidase (TLF_A_M2_GLCAASE)
   H2O + N-(2-Hydroxymethyl-3-Chloro-4-Hydroxyphenyl)-Anthranilic Acid -> D-glucuronate + H+ + Tolfenamic Acid 2A  (cytosol)
   Genes: 858315.3.2712_56.peg

165. N-(2-Formyl-3-Chlorophenyl) Anthranilic Acid beta-glucuronidase (TLF_A_M3_GLCAASE)
   H2O + N-(2-Formyl-3-Chlorophenyl) Anthranilic Acid -> D-glucuronate + H+ + Tolfenamic Acid 3  (cytosol)
   Genes: 858315.3.2712_56.peg

166. Tolfenamic Acid M4A beta-glucuronidase (TLF_A_M4A_GLCAASE)
   H2O + Tolfenamic Acid M4A -> D-glucuronate + H+ + Tolfenamic Acid 1A  (cytosol)
   Genes: 858315.3.2712_56.peg

167. N-(2-Methyl-3- Chloro-4-Hydroxyphenyl)-Anthranilic Acid beta-glucuronidase (TLF_A_M4_GLCAASE)
   H2O + N-(2-Methyl-3- Chloro-4-Hydroxyphenyl)-Anthranilic Acid -> D-glucuronate + H+ + Tolfenamic Acid 1A  (cytosol)
   Genes: 858315.3.2712_56.peg

168. Tolfenamic Acid M5A beta-glucuronidase (TLF_A_M5A_GLCAASE)
   H2O + Tolfenamic Acid M5A -> D-glucuronate + Tolfenamic Acid 1B  (cytosol)
   Genes: 858315.3.2712_56.peg

169. Tolfenamic Acid M5B beta-glucuronidase (TLF_A_M5B_GLCAASE)
   H2O + Tolfenamic Acid M5B -> D-glucuronate + N-(2-Methyl-3-Chloro-5-Hydroxyphenyl)-Anthranilic Acid  (cytosol)
   Genes: 858315.3.2712_56.peg

170. N-(2-Methyl-3-Chloro-5-Hydroxyphenyl)-Anthranilic Acid beta-glucuronidase (TLF_A_M5_GLCAASE)
   H2O + N-(2-Methyl-3-Chloro-5-Hydroxyphenyl)-Anthranilic Acid -> D-glucuronate + H+ + Tolfenamic Acid 1B  (cytosol)
   Genes: 858315.3.2712_56.peg

171. N-(2-Carboxy-3-Chlorophenyl)-Anthranilic Acid beta-glucuronidase (TLF_A_M6_GLCAASE)
   H2O + N-(2-Carboxy-3-Chlorophenyl)-Anthranilic Acid -> D-glucuronate + H+ + Tolfenamic Acid 4  (cytosol)
   Genes: 858315.3.2712_56.peg

172. N-(2-Methyl-3-Chloro-4-Metoxyphenyl)-Anthranilic Acid beta-glucuronidase (TLF_A_M9_GLCAASE)
   H2O + N-(2-Methyl-3-Chloro-4-Metoxyphenyl)-Anthranilic Acid -> D-glucuronate + H+ + Tolfenamic Acid 1X  (cytosol)
   Genes: 858315.3.2712_56.peg

173. Telmisartan Glucuronide beta-glucuronidase (TLMS_GLC_GLCAASE)
   H2O + Telmisartan Glucuronide -> D-glucuronate + H+ + Telmisartan  (cytosol)
   Genes: 858315.3.2712_56.peg

174. Tolcapone N-Acetyl Amino Glucuronide beta-glucuronidase (TOLCP_AC_GLC_GLCAASE)
   H2O + Tolcapone N-Acetyl Amino Glucuronide -> D-glucuronate + Tolcapone N-Acetyl Amino Metabolite  (cytosol)
   Genes: 858315.3.2712_56.peg

175. Tolcapone Amine Glucuronide beta-glucuronidase (TOLCP_AM_GLC_GLCAASE)
   H2O + Tolcapone Amine Glucuronide -> D-glucuronate + Tolcapone Amine Derivative  (cytosol)
   Genes: 858315.3.2712_56.peg

176. Tolcapone 3-Beta-D-Glucuronide beta-glucuronidase (TOLCP_GLC_GLCAASE)
   H2O + Tolcapone 3-Beta-D-Glucuronide -> D-glucuronate + Tolcapone  (cytosol)
   Genes: 858315.3.2712_56.peg

177. Tempol 1-O-Glucuronide And 4-O-Glucoside beta-glucuronidase (TPNO_1GLC_4G_GLCAASE)
   H2O + Tempol 1-O-Glucuronide And 4-O-Glucoside -> D-glucuronate + H+ + Tempol 4-O-Glucoside  (cytosol)
   Genes: 858315.3.2712_56.peg

178. Tempol 4-O-Glucuronide beta-glucuronidase (TPNO_4GLC_GLCAASE)
   H2O + Tempol 4-O-Glucuronide -> D-glucuronate + H+ + Tempol Hydroxylamine  (cytosol)
   Genes: 858315.3.2712_56.peg

179. thiomethyl-sulphoxide-acetaminophen-glucuronide beta-glucuronidase (TSACMGLUC_GLCAASE)
   H2O + thiomethyl-sulphoxide-acetaminophen-glucuronide -> D-glucuronate + thiomethyl-sulphoxide-conjugate-acetaminophen  (cytosol)
   Genes: 858315.3.2712_56.peg

180. Eltrombopag M3 (Glucuronide Conjugate) beta-glucuronidase (ELTR_M3_GLCAASE)
   2 S-Adenosyl-L-homocysteine + Eltrombopag M3 (Glucuronide Conjugate) + 4 H+ + 2 NADH -> 2 S-Adenosyl-L-methionine + D-glucuronate + 2 NAD+ + Sb-611855 (Intermediate Of M3)  (cytosol)
   Genes: 858315.3.2712_56.peg

181. glucuronide-conjugate of 3-methoxy-acetaminophen beta-glucuronidase (GLC3MEACP_GLCAASE)
   S-Adenosyl-L-methionine + glucuronide-conjugate of 3-methoxy-acetaminophen + H2O -> 3-methoxy-acetaminophen + S-Adenosyl-L-homocysteine + D-glucuronate + H+  (cytosol)
   Genes: 858315.3.2712_56.peg

Genes: 858315.3.2712_56.peg, 858315.3.3034_36.peg, 858315.3.1482.peg